One subsystem of C_symbiosum (DriesClose/Validation-PaRMMoSaHN), a genome-scale metabolic model of an organism or community that the file does not name: 10 reactions and 4 genes.

1. pyruvate:NAD+ 2-oxidoreductase (CoA-acetylating), EC 1.8.1.4, 1.6.4.3
   Pyruvate + NAD + CoA → CO2 + NADH + Acetyl-CoA  (cytosol)
   Genes: NOEMGP_03850 or NOEMGP_05915

2. glycine synthase, EC 1.4.4.2
   NAD + Glycine + Tetrahydrofolate → CO2 + NH3 + NADH + 5-10-Methylenetetrahydrofolate  (cytosol)
   Genes: (NOEMGP_16120 and NOEMGP_16125) or NOEMGP_03850 or NOEMGP_05915

3. Dihydrolipoamide:NAD+ oxidoreductase, EC 1.8.1.4, 1.6.4.3
   NAD + Dihydrolipoamide ⇌ H+ + NADH + Lipoamide  (cytosol)
   Genes: NOEMGP_03850 or NOEMGP_05915

4. 2-oxoadipate dehydrogenase complex, EC 1.8.1.4, 1.6.4.3
   H+ + NAD + CoA + 2-Oxoadipate → CO2 + NADH + Glutaryl-CoA  (cytosol)
   Genes: NOEMGP_03850 or NOEMGP_05915

5. S-Aminomethyldihydrolipoylprotein:(6S)-tetrahydrofolate aminomethyltransferase (ammonia-forming), EC 2.1.2.10
   H2O + 5-10-Methenyltetrahydrofolate ⇌ H+ + 5-Formyltetrahydrofolate  (cytosol)

6. 2-Oxoglutarate dehydrogenase complex, EC 1.8.1.4, 1.6.4.3
   NAD + 2-Oxoglutarate + CoA → CO2 + NADH + Succinyl-CoA  (cytosol)
   Genes: NOEMGP_03850 or NOEMGP_05915

7. enzyme N6-(dihydrolipoyl)lysine:NAD+ oxidoreductase, EC 1.8.1.4, 1.6.4.3
   NAD + Dihydrolipoamide-E ⇌ H+ + NADH + Enzyme N6-(lipoyl)lysine  (cytosol)
   Genes: NOEMGP_03850 or NOEMGP_05915

8. glycine:lipoylprotein oxidoreductase (decarboxylating and acceptor-aminomethylating), EC 1.4.4.2
   H+ + Glycine + Lipoylprotein ⇌ CO2 + S-Aminomethyldihydrolipoylprotein  (cytosol)
   Genes: NOEMGP_16120 and NOEMGP_16125

9. S-aminomethyldihydrolipoylprotein:(6S)-tetrahydrofolate aminomethyltransferase (ammonia-forming), EC 2.1.2.10
   Tetrahydrofolate + S-Aminomethyldihydrolipoylprotein → NH3 + 5-10-Methylenetetrahydrofolate + Dihydrolipolprotein  (cytosol)

10. dihydrolipoylprotein:NAD+ oxidoreductase, EC 1.8.1.4, 1.6.4.3
   NAD + Dihydrolipolprotein ⇌ H+ + NADH + Lipoylprotein  (cytosol)
   Genes: NOEMGP_03850 or NOEMGP_05915

Genes: NOEMGP_03850, NOEMGP_05915, NOEMGP_16120, NOEMGP_16125

Subsystem: glycine biosynthesis II